One subsystem of bin38_SPAdes_re-assembly_contigs.fa_assembly.RAST.mdl (vicru93/Community-scale-metabolic-modelling-in-AD), a genome-scale metabolic model of an organism or community that the file does not name: 6 reactions and 24 genes.
The model file names no subsystems; reactions are grouped by the subsystem or pathway that their identifiers have in BiGG, VMH, KEGG or MetaCyc, so a group may be only a fragment of its pathway.

reaction | equation | compartment | EC | gene rule | PMID
UDPglucose 4-epimerase | UDP-glucose ⇌ UDP-galactose | cytosol | 5.1.3.2 | bin38_SPAdes_re-assembly_contigs.fa_assembly.RAST.CDS.140_mRNA and bin38_SPAdes_re-assembly_contigs.fa_assembly.RAST.CDS.140 and bin38_SPAdes_re-assembly_contigs.fa_assembly.RAST.CDS.142 and bin38_SPAdes_re-assembly_contigs.fa_assembly.RAST.CDS.142_mRNA and bin38_SPAdes_re-assembly_contigs.fa_assembly.RAST.CDS.446 and bin38_SPAdes_re-assembly_contigs.fa_assembly.RAST.CDS.446_mRNA | -
N-Acetyl-D-galactosamine 6-phosphate amidohydrolase | H2O + N-Acetyl-D-galactosamine 6-phosphate ⇌ Acetate + D-Galactosamine 6-phosphate | cytosol | 3.5.1.25 | bin38_SPAdes_re-assembly_contigs.fa_assembly.RAST.CDS.1016 and bin38_SPAdes_re-assembly_contigs.fa_assembly.RAST.CDS.1945_mRNA and bin38_SPAdes_re-assembly_contigs.fa_assembly.RAST.CDS.147 and bin38_SPAdes_re-assembly_contigs.fa_assembly.RAST.CDS.1945 and bin38_SPAdes_re-assembly_contigs.fa_assembly.RAST.CDS.1016_mRNA and bin38_SPAdes_re-assembly_contigs.fa_assembly.RAST.CDS.147_mRNA | -
Lactose galactohydrolase | H2O + LACT ⇌ Galactose + ALPHA-D-GLUCOSE | cytosol | 3.2.1.23, 3.2.1.108 | bin38_SPAdes_re-assembly_contigs.fa_assembly.RAST.CDS.39_mRNA and bin38_SPAdes_re-assembly_contigs.fa_assembly.RAST.CDS.1901_mRNA and bin38_SPAdes_re-assembly_contigs.fa_assembly.RAST.CDS.39 and bin38_SPAdes_re-assembly_contigs.fa_assembly.RAST.CDS.1901 and bin38_SPAdes_re-assembly_contigs.fa_assembly.RAST.CDS.1288 and bin38_SPAdes_re-assembly_contigs.fa_assembly.RAST.CDS.1288_mRNA | -
ATP:D-galactose 1-phosphotransferase | ATP + Galactose → ADP + H+ + D-Galactose 1-phosphate | cytosol | 2.7.1.6 | bin38_SPAdes_re-assembly_contigs.fa_assembly.RAST.CDS.1510 and bin38_SPAdes_re-assembly_contigs.fa_assembly.RAST.CDS.467_mRNA and bin38_SPAdes_re-assembly_contigs.fa_assembly.RAST.CDS.467 and bin38_SPAdes_re-assembly_contigs.fa_assembly.RAST.CDS.1510_mRNA | -
ATP:D-galactose 1-phosphotransferase | ATP + alpha-D-Galactose ⇌ ADP + H+ + D-Galactose 1-phosphate | cytosol | 2.7.1.6 | bin38_SPAdes_re-assembly_contigs.fa_assembly.RAST.CDS.1510 and bin38_SPAdes_re-assembly_contigs.fa_assembly.RAST.CDS.467_mRNA and bin38_SPAdes_re-assembly_contigs.fa_assembly.RAST.CDS.467 and bin38_SPAdes_re-assembly_contigs.fa_assembly.RAST.CDS.1510_mRNA | -
D-galactose 1-epimerase | Galactose ⇌ alpha-D-Galactose | cytosol | - | bin38_SPAdes_re-assembly_contigs.fa_assembly.RAST.CDS.2181 and bin38_SPAdes_re-assembly_contigs.fa_assembly.RAST.CDS.2181_mRNA | -

Genes: bin38_SPAdes_re-assembly_contigs.fa_assembly.RAST.CDS.140_mRNA, bin38_SPAdes_re-assembly_contigs.fa_assembly.RAST.CDS.140, bin38_SPAdes_re-assembly_contigs.fa_assembly.RAST.CDS.142, bin38_SPAdes_re-assembly_contigs.fa_assembly.RAST.CDS.142_mRNA, bin38_SPAdes_re-assembly_contigs.fa_assembly.RAST.CDS.446, bin38_SPAdes_re-assembly_contigs.fa_assembly.RAST.CDS.446_mRNA, bin38_SPAdes_re-assembly_contigs.fa_assembly.RAST.CDS.1016, bin38_SPAdes_re-assembly_contigs.fa_assembly.RAST.CDS.1945_mRNA, bin38_SPAdes_re-assembly_contigs.fa_assembly.RAST.CDS.147, bin38_SPAdes_re-assembly_contigs.fa_assembly.RAST.CDS.1945, bin38_SPAdes_re-assembly_contigs.fa_assembly.RAST.CDS.1016_mRNA, bin38_SPAdes_re-assembly_contigs.fa_assembly.RAST.CDS.147_mRNA, bin38_SPAdes_re-assembly_contigs.fa_assembly.RAST.CDS.1510, bin38_SPAdes_re-assembly_contigs.fa_assembly.RAST.CDS.467_mRNA, bin38_SPAdes_re-assembly_contigs.fa_assembly.RAST.CDS.467, bin38_SPAdes_re-assembly_contigs.fa_assembly.RAST.CDS.1510_mRNA, bin38_SPAdes_re-assembly_contigs.fa_assembly.RAST.CDS.2181, bin38_SPAdes_re-assembly_contigs.fa_assembly.RAST.CDS.2181_mRNA, bin38_SPAdes_re-assembly_contigs.fa_assembly.RAST.CDS.39_mRNA, bin38_SPAdes_re-assembly_contigs.fa_assembly.RAST.CDS.1901_mRNA, bin38_SPAdes_re-assembly_contigs.fa_assembly.RAST.CDS.39, bin38_SPAdes_re-assembly_contigs.fa_assembly.RAST.CDS.1901, bin38_SPAdes_re-assembly_contigs.fa_assembly.RAST.CDS.1288, bin38_SPAdes_re-assembly_contigs.fa_assembly.RAST.CDS.1288_mRNA

Subsystem: Galactose metabolism